One subsystem of AGORA 1.03 Bacillus nealsonii AAU1, a genome-scale metabolic model of Bacillus nealsonii AAU1: 17 reactions and 28 genes.

1. arabinose-5-phosphate isomerase, EC 5.3.1.13
   D-ribulose 5-phosphate(2-) ⇌ D-Arabinose 5-phosphate  (cytosol)
   Genes: g.31084.CDS.1335 or g.31084.CDS.1371

2. L-arabinitol:NADP oxidoreductase
   L-arabinitol + NADP+ ⇌ L-arabinose + H+ + NADPH  (cytosol)
   Genes: g.31084.CDS.1567 or g.31084.CDS.2287 or g.31084.CDS.1429 or g.31084.CDS.5114 or g.31084.CDS.2370

3. L-arabinose isomerase, EC 5.3.1.4, 5.3.1.5
   L-arabinose ⇌ L-Ribulose  (cytosol)
   Genes: g.31084.CDS.3834

4. altronate hydrolase, EC 4.2.1.7
   D-Altronate → 2-Dehydro-3-deoxy-D-gluconate + H2O  (cytosol)
   Genes: g.31084.CDS.375

5. 2-dehydro-3-deoxygluconokinase, EC 2.7.1.178, 2.7.1.45
   2-Dehydro-3-deoxy-D-gluconate + ATP → 2-Dehydro-3-deoxy-D-gluconate 6-phosphate + ADP + H+  (cytosol)
   Genes: g.31084.CDS.1770

6. D ribose aldose ketose isomerase
   D-ribose ⇌ D-ribulose  (cytosol)
   Genes: g.31084.CDS.3814 or g.31084.CDS.3940

7. glucuronate isomerase (D-glucuronate), EC 5.3.1.12
   D-glucuronate ⇌ D-Fructuronate  (cytosol)
   Genes: g.31084.CDS.932 or g.31084.CDS.3386

8. Mannonate oxidoreductase, EC 1.1.1.57
   D-Mannonate + NAD+ ⇌ D-Fructuronate + H+ + NADH  (cytosol)
   Genes: g.31084.CDS.1927

9. glucuronate isomerase (D-galacturonate), EC 5.3.1.12
   D-Galacturonate ⇌ D-Tagaturonate  (cytosol)
   Genes: g.31084.CDS.3386 or g.31084.CDS.932

10. Lyxose isomerase, EC 5.3.1.-
   L-Lyxose → L-xylulose  (cytosol)

11. Rhamnulokinase
   ATP + L-xylulose ⇌ ADP + H+ + L-Xylulose 1-phosphate  (cytosol)

12. Rhamnulose-1-phosphate aldolase (xylulose-1-phosphate)
   L-Xylulose 1-phosphate → Dihydroxyacetone phosphate + glycolaldehyde  (cytosol)

13. D-mannonate hydrolyase, EC 4.2.1.8
   D-Mannonate → 2-Dehydro-3-deoxy-D-gluconate + H2O  (cytosol)
   Genes: g.31084.CDS.3052 or g.31084.CDS.1794 or g.31084.CDS.3155 or g.31084.CDS.4415 or g.31084.CDS.1202

14. L-ribulose-5-phosphate 3-epimerase
   L-Ribulose 5-phosphate ⇌ L-Xylulose 5-phosphate  (cytosol)
   Genes: g.31084.CDS.880

15. L-ribulose-phosphate 4-epimerase, EC 5.1.3.4
   L-Ribulose 5-phosphate ⇌ D-xylulose 5-phosphate(2-)  (cytosol)
   Genes: g.31084.CDS.3847 or (g.31084.CDS.2558 or g.31084.CDS.2511)

16. UDPglucoseNAD+ oxidoreductase
   H2O + 2 NAD+ + UDPglucose ⇌ 3 H+ + 2 NADH + UDP-D-glucuronate  (cytosol)
   Genes: g.31084.CDS.2379 or g.31084.CDS.1262

17. xylose isomerase, EC 5.3.1.5
   aldehydo-D-xylose ⇌ D-xylulose  (cytosol)
   Genes: g.31084.CDS.1533 or g.31084.CDS.1578

Subsystem: Pentose and glucuronate interconversions